Path2Models BMID000000141303: C5-Branched dibasic acid metabolism
Organism: Mycobacterium intracellulare MOTT-02
5 reactions and 12 genes.
The model assigns no subsystems; reactions are grouped by the KEGG pathway of their KEGG reaction, so a group may be only a fragment of its pathway. Arrows are two-way because the pipeline did not curate directions.

reaction | equation | compartment | EC | gene rule | PMID
R03898 | H2O + citraconate(2-) ⇌ D-erythro-3-methylmalate(2-) | intracellular | 4.2.1.35 | OCO_36570 or OCO_36580 | -
(2R,3S)-3-methylmalate:NAD+ oxidoreductase | NADH(2-) + CO(2) + 2-oxobutanoate ⇌ D-erythro-3-methylmalate(2-) + NAD(+) | intracellular | 1.1.1.85, 1.1.1.n5 | OCO_36650 | -
(R)-2-Methylmalate hydro-lyase | H2O + citraconate(2-) ⇌ D-citramalate(2-) | intracellular | 4.2.1.35 | OCO_36570 or OCO_36580 | -
pyruvate:pyruvate acetaldehydetransferase (decarboxylating) | H(+) + 2 pyruvate ⇌ CO(2) + 2-acetyllactate | intracellular | 2.2.1.6, 4.1.3.18 | OCO_05560 or OCO_27270 or OCO_36260 or OCO_36700 or OCO_36710 or OCO_43140 or OCO_48480 | -
Itaconate:CoA ligase (ADP-forming) | CoA + itaconate(2-) + ATP ⇌ itaconyl-CoA(5-) + ADP + phosphate | intracellular | 6.2.1.5 | OCO_09430 or OCO_09440 | -